GCA_003479805.1 (dienerlab/2026_strain_course): partial TCA cycle (obligate autotrophs)
Organism: an organism or community that the file does not name
15 reactions and 3 genes.

- H2O + CO2 + Phosphoenolpyruvate → Phosphate + H+ + Oxaloacetate in the cytosol. phosphate:oxaloacetate carboxy-lyase (adding phosphate;phosphoenolpyruvate-forming) (EC 4.1.1.31), encoded by QUHV01000004_1_106. KEGG R00345; MetaNetX MNXR103096.
- Citrate ⇌ Isocitrate in the cytosol. citrate hydroxymutase (EC 4.2.1.3), encoded by QUHV01000014_1_16. KEGG R01324; MetaNetX MNXR95384.
- NADP + Isocitrate → NADPH + 2-Oxoglutarate + CO2 in the cytosol. Isocitrate:NADP+ oxidoreductase (decarboxylating) (EC 1.1.1.42), encoded by QUHV01000001_1_249. KEGG R00267; MetaNetX MNXR100781.
- NADP + Isocitrate ⇌ H+ + NADPH + Oxalosuccinate in the cytosol. Isocitrate:NADP+ oxidoreductase (decarboxylating) (EC 1.1.1.42), encoded by QUHV01000001_1_249. KEGG R01899; MetaNetX MNXR105340.
- H+ + Oxalosuccinate → 2-Oxoglutarate + CO2 in the cytosol. oxalosuccinate carboxy-lyase (2-oxoglutarate-forming) (EC 1.1.1.42), encoded by QUHV01000001_1_249. KEGG R00268; MetaNetX MNXR105305.
- NADP + D-threo-Isocitric acid ⇌ H+ + NADPH + Oxalosuccinate in the cytosol. Isocitrate:NADP+ oxidoreductase (EC 1.1.1.42), encoded by QUHV01000001_1_249.
- NADP + D-erythro-Isocitric acid ⇌ H+ + NADPH + Oxalosuccinate in the cytosol. Isocitrate:NADP+ oxidoreductase (EC 1.1.1.42), encoded by QUHV01000001_1_249.
- Isocitrate ⇌ H2O + cis-Aconitate in the cytosol. isocitrate hydro-lyase (cis-aconitate-forming) (EC 4.2.1.3), encoded by QUHV01000014_1_16. KEGG R01900; MetaNetX MNXR95387.
- Citrate ⇌ H2O + cis-Aconitate in the cytosol. citrate hydro-lyase (cis-aconitate-forming) (EC 4.2.1.3), encoded by QUHV01000014_1_16. KEGG R01325; MetaNetX MNXR95386.
- D-threo-Isocitric acid ⇌ H2O + cis-Aconitate in the cytosol. isocitrate hydro-lyase (cis-aconitate-forming) (EC 4.2.1.3), encoded by QUHV01000014_1_16.
- D-erythro-Isocitric acid ⇌ H2O + cis-Aconitate in the cytosol. isocitrate hydro-lyase (cis-aconitate-forming) (EC 4.2.1.3), encoded by QUHV01000014_1_16.
- Citrate ⇌ D-threo-Isocitric acid in the cytosol. citrate hydroxymutase (EC 4.2.1.3), encoded by QUHV01000014_1_16.
- NADP + D-threo-Isocitric acid → NADPH + 2-Oxoglutarate + CO2 in the cytosol. Isocitrate:NADP+ oxidoreductase (decarboxylating) (EC 1.1.1.42), encoded by QUHV01000001_1_249.
- Citrate ⇌ D-erythro-Isocitric acid in the cytosol. citrate hydroxymutase (EC 4.2.1.3), encoded by QUHV01000014_1_16.
- NADP + D-erythro-Isocitric acid → NADPH + 2-Oxoglutarate + CO2 in the cytosol. Isocitrate:NADP+ oxidoreductase (decarboxylating) (EC 1.1.1.42), encoded by QUHV01000001_1_249.

Genes: QUHV01000001_1_249, QUHV01000004_1_106, QUHV01000014_1_16